One subsystem of KBase model GCF_000186345.1, a genome-scale metabolic model of Isosphaera pallida ATCC 43644: 22 reactions and 16 genes.
The model file names no subsystems; reactions are grouped by the subsystem or pathway that their identifiers have in BiGG, VMH, KEGG or MetaCyc, so a group may be only a fragment of its pathway.

1. N2-succinyl-L-ornithine:2-oxoglutarate 5-aminotransferase, EC 2.6.1.13, 2.6.1.81
   2-Oxoglutarate + N2-Succinyl-L-ornithine <-> L-Glutamate + N-Succinyl-L-glutamate 5-semialdehyde  (cytosol)
   Genes: ISOP_RS12605

2. ATP:L-glutamate 5-phosphotransferase, EC 2.7.2.11
   ATP + L-Glutamate <-> ADP + L-Glutamyl 5-phosphate  (cytosol)
   Genes: ISOP_RS11095

3. L-glutamate-5-semialdehyde:NADP+ 5-oxidoreductase (phosphorylating), EC 1.2.1.41
   NADPH + H+ + L-Glutamyl 5-phosphate -> NADP + Phosphate + L-Glutamate5-semialdehyde  (cytosol)
   Genes: ISOP_RS19030

4. L-glutamate 5-semialdehyde dehydratase (spontaneous)
   L-Glutamate5-semialdehyde -> H2O + H+ + 1-Pyrroline-5-carboxylate  (cytosol)

5. Proline dehydrogenase, EC 1.5.99.8
   FAD + L-Proline <-> FADH2 + 1-Pyrroline-5-carboxylate  (cytosol)
   Genes: ISOP_RS00685

6. L-Proline:NADP+ 5-oxidoreductase, EC 1.5.1.2
   NADP + L-Proline <-> NADPH + 2 H+ + 1-Pyrroline-5-carboxylate  (cytosol)
   Genes: ISOP_RS11335

7. L-Proline:NAD+ 5-oxidoreductase, EC 1.5.1.2
   NAD + L-Proline <-> NADH + 2 H+ + 1-Pyrroline-5-carboxylate  (cytosol)
   Genes: ISOP_RS11335

8. L-Ornithine:2-oxo-acid aminotransferase, EC 2.6.1.13
   2-Oxoglutarate + Ornithine <-> L-Glutamate + L-Glutamate5-semialdehyde  (cytosol)
   Genes: ISOP_RS12605

9. Acetyl-CoA:L-glutamate N-acetyltransferase, EC 2.3.1.1
   Acetyl-CoA + L-Glutamate -> CoA + H+ + N-Acetyl-L-glutamate  (cytosol)
   Genes: ISOP_RS18635

10. N2-Acetyl-L-ornithine:L-glutamate N-acetyltransferase, EC 2.3.1.35
   L-Glutamate + N-Acetylornithine <-> Ornithine + N-Acetyl-L-glutamate  (cytosol)
   Genes: ISOP_RS18635

11. N2-Acetyl-L-ornithine amidohydrolase, EC 3.5.1.14, 3.5.1.16
   H2O + N-Acetylornithine <-> Acetate + Ornithine  (cytosol)
   Genes: ISOP_RS05175

12. Carbamoyl-phosphate:L-ornithine carbamoyltransferase, EC 2.1.3.3
   Ornithine + Carbamoylphosphate -> Phosphate + H+ + Citrulline  (cytosol)
   Genes: ISOP_RS03455

13. L-ornithine carboxy-lyase (putrescine-forming), EC 4.1.1.17
   Ornithine + H+ -> CO2 + Putrescine  (cytosol)

14. ATP:N-acetyl-L-glutamate 5-phosphotransferase, EC 2.7.2.8
   ATP + N-Acetyl-L-glutamate <-> ADP + n-acetylglutamyl-phosphate  (cytosol)
   Genes: ISOP_RS03470

15. N-acetyl-L-glutamate-5-semialdehyde:NADP+ 5-oxidoreductase (phosphrylating), EC 1.2.1.38
   NADPH + H+ + n-acetylglutamyl-phosphate -> NADP + Phosphate + 2-Acetamido-5-oxopentanoate  (cytosol)
   Genes: ISOP_RS14540

16. N2-Acetyl-L-ornithine:2-oxoglutarate aminotransferase, EC 2.6.1.11
   2-Oxoglutarate + N-Acetylornithine <-> L-Glutamate + 2-Acetamido-5-oxopentanoate  (cytosol)
   Genes: ISOP_RS03460 and ISOP_RS12605

17. L-Glutamate 5-semialdehyde:NAD+ oxidoreductase, EC 1.2.1.88, 1.5.1.12
   H2O + NAD + L-Glutamate5-semialdehyde -> NADH + L-Glutamate + 2 H+  (cytosol)
   Genes: ISOP_RS00685

18. trans-4-Hydroxy-L-proline:(acceptor) oxidoreductase, EC 1.5.-.-
   FAD + trans-4-Hydroxy-L-proline <-> FADH2 + 3-Hydroxy-L-1-pyrroline-5-carboxylate  (cytosol)
   Genes: ISOP_RS00685

19. 4-Aminobutyraldehyde:NAD+ oxidoreductase, EC 1.2.1.3
   H2O + NADP + 4-Aminobutanal -> NADPH + 2 H+ + GABA  (cytosol)
   Genes: ISOP_RS02245 and ISOP_RS06855 and ISOP_RS03600

20. 4-aminobutanal:NAD+ 1-oxidoreductase, EC 1.2.1.-, 1.2.1.19, 1.2.1.3
   H2O + NAD + 4-Aminobutanal -> NADH + 2 H+ + GABA  (cytosol)
   Genes: ISOP_RS02245 and ISOP_RS06855 and ISOP_RS03600

21. Urea-1-carboxylate amidohydrolase, EC 3.5.1.54
   H2O + 3 H+ + Allophanate -> 2 CO2 + 2 NH3  (cytosol)
   Genes: ISOP_RS02470

22. Agmatine iminohydrolase, EC 3.5.3.12
   H2O + Agmatine -> NH3 + N-Carbamoylputrescine  (cytosol)
   Genes: ISOP_RS03065

Subsystem: Arginine and proline metabolism